Biotin metabolism - Lacticaseibacillus paracasei N1115
KEGG pathway lpq00780
Organism: Lacticaseibacillus paracasei N1115 (Prokaryotes > Bacteria > Bacilli > Lacticaseibacillus)
Projected from a reference pathway through KEGG orthologs, so not all of it need apply to this organism.
Class: Metabolism > Metabolism of cofactors and vitamins

Pimeloyl-ACP biosynthesis, BioC-BioH pathway, malonyl-ACP => pimeloyl-ACP (module M00572, partly present):
1. Malonyl-[acyl-carrier protein] => Malonyl-[acp] methyl ester. Reaction R09543. No gene is listed for this step.
2. Malonyl-[acp] methyl ester => 3-Ketoglutaryl-[acp] methyl ester. Malonyl-[acp] methyl ester + Malonyl-[acyl-carrier protein] <=> 3-Ketoglutaryl-[acp] methyl ester + CO2 + Acyl-carrier protein (R10115, EC 2.3.1.179). Catalysed by 3-oxoacyl-[acyl-carrier-protein] synthase II: AF91_03190.
3. 3-Ketoglutaryl-[acp] methyl ester => 3-Hydroxyglutaryl-[acp] methyl ester. 3-Ketoglutaryl-[acp] methyl ester + NADPH + H+ <=> 3-Hydroxyglutaryl-[acp] methyl ester + NADP+ (R10116, EC 1.1.1.100). Catalysed by 3-oxoacyl-[acyl-carrier protein] reductase: AF91_03450, AF91_03185, AF91_09320.
4. 3-Hydroxyglutaryl-[acp] methyl ester => Enoylglutaryl-[acp] methyl ester. 3-Hydroxyglutaryl-[acp] methyl ester <=> Enoylglutaryl-[acp] methyl ester + H2O (R10117, EC 4.2.1.59). Catalysed by 3-hydroxyacyl-[acyl-carrier-protein] dehydratase: AF91_03155, AF91_03200.
5. Enoylglutaryl-[acp] methyl ester => Glutaryl-[acp] methyl ester. Reaction R10118. No gene is listed for this step.
6. Glutaryl-[acp] methyl ester => 3-Ketopimeloyl-[acp] methyl ester. Glutaryl-[acp] methyl ester + Malonyl-[acyl-carrier protein] <=> 3-Ketopimeloyl-[acp] methyl ester + CO2 + Acyl-carrier protein (R10119, EC 2.3.1.179). Catalysed by 3-oxoacyl-[acyl-carrier-protein] synthase II: AF91_03190.
7. 3-Ketopimeloyl-[acp] methyl ester => 3-Hydroxypimeloyl-[acp] methyl ester. 3-Ketopimeloyl-[acp] methyl ester + NADPH + H+ <=> 3-Hydroxypimeloyl-[acp] methyl ester + NADP+ (R10120, EC 1.1.1.100). Catalysed by 3-oxoacyl-[acyl-carrier protein] reductase: AF91_03450, AF91_03185, AF91_09320.
8. 3-Hydroxypimeloyl-[acp] methyl ester => Enoylpimeloyl-[acp] methyl ester. 3-Hydroxypimeloyl-[acp] methyl ester <=> Enoylpimeloyl-[acp] methyl ester + H2O (R10121, EC 4.2.1.59). Catalysed by 3-hydroxyacyl-[acyl-carrier-protein] dehydratase: AF91_03155, AF91_03200.
9. Enoylpimeloyl-[acp] methyl ester => Pimeloyl-[acyl-carrier protein] methyl ester. Reaction R10122. No gene is listed for this step.
10. Pimeloyl-[acyl-carrier protein] methyl ester => Pimeloyl-[acyl-carrier protein]. Reaction R09725. No gene is listed for this step.

Further reactions:
* Biotin => Biotinyl-5'-AMP. ATP + Biotin <=> Diphosphate + Biotinyl-5'-AMP (R01074, EC 6.3.4.15). Catalysed by BirA family transcriptional regulator, biotin operon repressor / biotin---[acetyl-CoA-carboxylase] ligase: AF91_10135.
* Biotinyl-5'-AMP => Holo-[carboxylase]. Biotinyl-5'-AMP + Apo-[carboxylase] <=> AMP + Holo-[carboxylase] (R05145, EC 6.3.4.15). Catalysed by BirA family transcriptional regulator, biotin operon repressor / biotin---[acetyl-CoA-carboxylase] ligase: AF91_10135.
